A KEGG organism pathway
Organism: Rhodococcus erythropolis PR4 (Prokaryotes > Bacteria > Actinomycetota > Rhodococcus)
Derived from the reference map by orthology, which does not show that the pathway is active here.

Reaction sequence 1:
1) L-Methionine => S-Adenosyl-L-methionine. Orthophosphate + Diphosphate + S-Adenosyl-L-methionine <=> ATP + L-Methionine + H2O (R00177, EC 2.5.1.6). Catalysed by S-adenosylmethionine synthetase: metK (RER_30110).
2) S-Adenosyl-L-methionine => S-Adenosyl-L-homocysteine. S-Adenosyl-L-methionine + DNA cytosine <=> S-Adenosyl-L-homocysteine + 5-Methylcytosine in DNA (R04858, EC 2.1.1.37). Catalysed by DNA (cytosine-5)-methyltransferase 1: RER_03260, RER_22910, RER_39470.
3) S-Adenosyl-L-homocysteine => L-Homocysteine. S-Adenosyl-L-homocysteine + H2O <=> Adenosine + L-Homocysteine (R00192, EC 3.13.2.1). Catalysed by adenosylhomocysteinase: ahcY (RER_21660).
4) L-Serine + L-Homocysteine => L-Cystathionine. L-Serine + L-Homocysteine <=> L-Cystathionine + H2O (R01290, EC 4.2.1.22). Catalysed by cystathionine beta-synthase: cbs (RER_42660).

Reaction sequence 2:
1) L-Serine <=> O-Acetyl-L-serine. L-Serine + Acetyl-CoA <=> O-Acetyl-L-serine + CoA (R00586, EC 2.3.1.30). Catalysed by serine O-acetyltransferase: cysE (RER_10920).
2) O-Acetyl-L-serine + Hydrogen sulfide => L-Cysteine. O-Acetyl-L-serine + Hydrogen sulfide <=> L-Cysteine + Acetate (R00897, EC 2.5.1.47). Catalysed by cysteine synthase: cysK (RER_10910), RER_16760.

Reaction sequence 3 (genes listed for only part of it):
1) L-Aspartate => 4-Phospho-L-aspartate. ATP + L-Aspartate <=> ADP + 4-Phospho-L-aspartate (R00480, EC 2.7.2.4). Catalysed by aspartate kinase: ask (RER_04140).
2) 4-Phospho-L-aspartate => L-Aspartate 4-semialdehyde. L-Aspartate 4-semialdehyde + Orthophosphate + NADP+ <=> 4-Phospho-L-aspartate + NADPH + H+ (R02291, EC 1.2.1.11). Catalysed by aspartate-semialdehyde dehydrogenase: asd (RER_04150).
3) L-Aspartate 4-semialdehyde <=> L-Homoserine. L-Homoserine + NAD+ <=> L-Aspartate 4-semialdehyde + NADH + H+ (R01773, EC 1.1.1.3). Catalysed by homoserine dehydrogenase: hom (RER_39220). Alternatively: L-Homoserine + NADP+ <=> L-Aspartate 4-semialdehyde + NADPH + H+ (R01775, EC 1.1.1.3). Catalysed by homoserine dehydrogenase: hom.
4) L-Homoserine <=> O-Succinyl-L-homoserine. Succinyl-CoA + L-Homoserine <=> CoA + O-Succinyl-L-homoserine (R01777, EC 2.3.1.46). Catalysed by homoserine O-acetyltransferase/O-succinyltransferase: metX (RER_20020).
5) O-Succinyl-L-homoserine => L-Cystathionine. O-Succinyl-L-homoserine + L-Cysteine <=> L-Cystathionine + Succinate (R03260, EC 2.5.1.48). Catalysed by cystathionine gamma-synthase: metB (RER_42650).
6) From the product of step 3: L-Homoserine => O-Phospho-L-homoserine. ATP + L-Homoserine <=> ADP + O-Phospho-L-homoserine (R01771, EC 2.7.1.39). Catalysed by homoserine kinase: thrB (RER_39200).
7) O-Phospho-L-homoserine => L-Cystathionine. Reaction R13363. No gene is listed for this step.
8) L-Cystathionine => L-Homocysteine. Reaction R01286. No gene is listed for this step.
9) L-Homocysteine => L-Methionine. 5-Methyltetrahydrofolate + L-Homocysteine <=> Tetrahydrofolate + L-Methionine (R00946, EC 2.1.1.13). Catalysed by 5-methyltetrahydrofolate--homocysteine methyltransferase: metH (RER_31890). Alternatively: 5-Methyltetrahydropteroyltri-L-glutamate + L-Homocysteine <=> Tetrahydropteroyltri-L-glutamate + L-Methionine (R04405, EC 2.1.1.14). Catalysed by 5-methyltetrahydropteroyltriglutamate--homocysteine methyltransferase: RER_15760, metE (RER_47140).

Further reactions:
- S-Adenosylmethioninamine => 5'-Methylthioadenosine. S-Adenosylmethioninamine + Putrescine <=> 5'-Methylthioadenosine + Spermidine (R01920, EC 2.5.1.16). Catalysed by spermidine synthase: speE (RER_52200).
- 5'-Methylthioadenosine => 5-Methylthio-D-ribose. 5'-Methylthioadenosine + H2O <=> Adenine + 5-Methylthio-D-ribose (R01401, EC 3.2.2.9). Catalysed by adenosylhomocysteine nucleosidase: RER_23450.
- 5'-Methylthioadenosine => S-Methyl-5-thio-D-ribose 1-phosphate. 5'-Methylthioadenosine + Orthophosphate <=> Adenine + S-Methyl-5-thio-D-ribose 1-phosphate (R01402, EC 2.4.2.28). Catalysed by purine-nucleoside/S-methyl-5'-thioadenosine phosphorylase / adenosine deaminase: RER_35480.
- S-Adenosyl-L-homocysteine => S-Ribosyl-L-homocysteine. S-Adenosyl-L-homocysteine + H2O <=> S-Ribosyl-L-homocysteine + Adenine (R00194, EC 3.2.2.9). Catalysed by adenosylhomocysteine nucleosidase: RER_23450.
- L-Cystathionine <=> L-Cysteine. L-Cystathionine + H2O <=> L-Cysteine + Ammonia + 2-Oxobutanoate (R01001, EC 4.4.1.1). Catalysed by cystathionine gamma-lyase: RER_24150.
- Methanethiol => L-Methionine. O-Acetyl-L-homoserine + Methanethiol <=> L-Methionine + Acetate (R00651, EC 2.5.1.49). Catalysed by O-acetylhomoserine (thiol)-lyase: metY (RER_20030), metY (RER_51650).
- L-Homoserine => O-Acetyl-L-homoserine. Acetyl-CoA + L-Homoserine <=> CoA + O-Acetyl-L-homoserine (R01776, EC 2.3.1.31). Catalysed by homoserine O-acetyltransferase/O-succinyltransferase: metX.
- O-Acetyl-L-homoserine => L-Homocysteine. O-Acetyl-L-homoserine + Hydrogen sulfide <=> L-Homocysteine + Acetate (R01287, EC 2.5.1.49). Catalysed by O-acetylhomoserine (thiol)-lyase: metY.
- O-Acetyl-L-homoserine => L-Homocysteine. O-Acetyl-L-homoserine + Thiosulfate + Thioredoxin + H+ <=> L-Homocysteine + Sulfite + Thioredoxin disulfide + Acetate (R02026). Catalysed by cystathionine gamma-synthase: metB; O-acetylhomoserine (thiol)-lyase: metY.
- O-Acetyl-L-homoserine => L-Cystathionine. O-Acetyl-L-homoserine + L-Cysteine <=> L-Cystathionine + Acetate (R03217, EC 2.5.1.48). Catalysed by cystathionine gamma-synthase: metB.
- O-Succinyl-L-homoserine => 2-Oxobutanoate. O-Succinyl-L-homoserine + H2O <=> 2-Oxobutanoate + Succinate + Ammonia (R00999, EC 2.5.1.48). Catalysed by cystathionine gamma-synthase: metB.
- 2-Oxobutanoate <=> (S)-2-Aminobutanoate. (S)-2-Aminobutanoate + 2-Oxoglutarate <=> 2-Oxobutanoate + L-Glutamate (R10991, EC 2.6.1.42). Catalysed by branched-chain amino acid aminotransferase: ilvE (RER_36130).
- (S)-2-Aminobutanoate => gamma-L-Glutamyl-L-2-aminobutyrate. ATP + L-Glutamate + (S)-2-Aminobutanoate <=> ADP + Orthophosphate + gamma-L-Glutamyl-L-2-aminobutyrate (R10993, EC 6.3.2.2). Catalysed by glutamate---cysteine ligase: gshA (RER_43200).
- O-Succinyl-L-homoserine => L-Homocysteine. O-Succinyl-L-homoserine + Hydrogen sulfide <=> L-Homocysteine + Succinate (R01288, EC 2.5.1.48, 2.5.1.-). Catalysed by cystathionine gamma-synthase: metB; O-succinylhomoserine sulfhydrylase: metZ (RER_14440).
- L-Cysteine <=> Pyruvate. L-Cysteine + H2O <=> Hydrogen sulfide + Pyruvate + Ammonia (R00782, EC 4.4.1.1, 4.4.1.28). Catalysed by cystathionine gamma-lyase: RER_24150; L-cysteine desulfidase: RER_16760.
- 3-Sulfino-L-alanine => 3-Sulfinylpyruvate. 3-Sulfino-L-alanine + 2-Oxoglutarate <=> 3-Sulfinylpyruvate + L-Glutamate (R02619, EC 2.6.1.1). Catalysed by aspartate aminotransferase: RER_03070.
- Mercaptopyruvate => 3-Mercaptolactate. 3-Mercaptolactate + NAD+ <=> Mercaptopyruvate + NADH + H+ (R03104, EC 1.1.1.27). Catalysed by L-lactate dehydrogenase: ldh (RER_42180).
- Mercaptopyruvate => Pyruvate. Mercaptopyruvate + Thioredoxin <=> Hydrogen sulfide + Pyruvate + Thioredoxin disulfide (R03105, EC 2.8.1.2). Catalysed by thiosulfate/3-mercaptopyruvate sulfurtransferase: RER_21240, RER_36410, RER_39860, RER_48100.
- L-Cysteine <=> Mercaptopyruvate. L-Cysteine + 2-Oxoglutarate <=> Mercaptopyruvate + Glutamate (R00896, EC 2.6.1.1). Catalysed by aspartate aminotransferase: RER_03070.
- L-Cysteate <=> 3-Sulfopyruvate. L-Cysteate + 2-Oxoglutarate <=> 3-Sulfopyruvate + L-Glutamate (R02433, EC 2.6.1.1). Catalysed by aspartate aminotransferase: RER_03070.
- L-Cysteate => HSO3- + Pyruvate. L-Cysteate + H2O <=> Pyruvate + HSO3- + Ammonia (R07634, EC 4.4.1.25). Catalysed by L-cysteate sulfo-lyase: RER_54610.
- L-Cystine => Thiocysteine. L-Cystine + H2O <=> Pyruvate + Ammonia + Thiocysteine (R02408, EC 4.4.1.1). Catalysed by cystathionine gamma-lyase: RER_24150.
- L-Serine => Dehydroalanine. L-Serine <=> Dehydroalanine + H2O (R00590, EC 4.3.1.17). Catalysed by L-serine dehydratase: sdaA (RER_25710).
- O-Phospho-L-serine <=> 3-Phosphonooxypyruvate. O-Phospho-L-serine + 2-Oxoglutarate <=> 3-Phosphonooxypyruvate + L-Glutamate (R04173, EC 2.6.1.52). Catalysed by phosphoserine aminotransferase: serC (RER_46170).
- 3-Phosphonooxypyruvate <=> 3-Phospho-D-glycerate. 3-Phospho-D-glycerate + NAD+ <=> 3-Phosphonooxypyruvate + NADH + H+ (R01513, EC 1.1.1.95). Catalysed by D-3-phosphoglycerate dehydrogenase / 2-oxoglutarate reductase: serA (RER_24000).
- O-Phospho-L-serine => L-Cysteine. O-Phospho-L-serine + Hydrogen sulfide <=> L-Cysteine + Orthophosphate (R07274, EC 2.5.1.47). Catalysed by cysteine synthase: cysK, RER_16760.
- (2R)-3-Sulfolactate <=> 3-Sulfopyruvate. (2R)-3-Sulfolactate + NAD+ <=> 3-Sulfopyruvate + NADH + H+ (R07136, EC 1.1.1.37). Catalysed by malate dehydrogenase: mdh (RER_29370).
- D-Cysteate + H2O <=> Pyruvate + HSO3- + Ammonia (R13759). Catalysed by L-cysteate sulfo-lyase: RER_54610.

The pathway described above: Cysteine and methionine metabolism - Rhodococcus erythropolis PR4
KEGG pathway rer00270
Class: Metabolism > Amino acid metabolism

Modules complete in this genome:
- Cysteine biosynthesis, serine => cysteine (M00021)
- Methionine degradation (M00035)
- Cysteine biosynthesis, homocysteine + serine => cysteine (M00338)
